SRR9222438.asm1 (Gibbons-Lab/2021_microbiome_course_data): Transport, Outer Membrane
Organism: an organism or community that the file does not name
53 reactions and 9 genes.
The model file names no subsystems; reactions are grouped by the subsystem or pathway that their identifiers have in BiGG, VMH, KEGG or MetaCyc, so a group may be only a fragment of its pathway.

reaction | equation | compartment | EC | gene rule | PMID
13PPDtex: 1,3-propanediol transporter via diffusion (extracellular to periplasm) | 1,3-Propanediol [extracellular space] <=> 1,3-Propanediol [periplasm] | several | - | - | -
25DKGLCNtex: 2 5 diketo D gluconate transport via diffusion  extracellular to periplasm | 2,5-diketo-D-gluconate [extracellular space] <=> 2,5-diketo-D-gluconate [periplasm] | several | - | - | -
2DHGLCNtex: Ketogluconate transport via diffusion  extracellular to periplasm | 2-Dehydro-D-gluconate [extracellular space] <=> 2-Dehydro-D-gluconate [periplasm] | several | - | - | -
4ABZGLUtex: P-aminobenzoyl glutamate transport via diffusion (extracellular to periplasm) | 4-aminobenzoyl-glutamate [extracellular space] <=> 4-aminobenzoyl-glutamate [periplasm] | several | - | - | -
ALAHIStex: L Alaninylhistidine transport via diffusion  extracellular to periplasm | L alaninylhistidine [extracellular space] <=> L alaninylhistidine [periplasm] | several | - | - | -
ALALEUtex: L Alaninylleucine transport via diffusion  extracellular to periplasm | L alaninylleucine [extracellular space] <=> L alaninylleucine [periplasm] | several | - | - | -
ALATHRtex: L Alaninylthreonine transport via diffusion  extracellular to periplasm | L alaninylthreonine [extracellular space] <=> L alaninylthreonine [periplasm] | several | - | - | -
ALATRPtex: L Alaninyltryptophan transport via diffusion  extracellular to periplasm | L alaninyltryptophan [extracellular space] <=> L alaninyltryptophan [periplasm] | several | - | - | -
APCtex: Ampicilin transport  extracellular | Ampicillin [extracellular space] <=> Ampicillin [periplasm] | several | - | - | -
CELLex: Cellulose export system | Cellulose (n=4 repeating units) [periplasm] => Cellulose (n=4 repeating units) [extracellular space] | several | - | - | -
CINNMtex: Cinnamic acid transport  diffusion  extra organism | Trans-Cinnamate [extracellular space] <=> Trans-Cinnamate [periplasm] | several | - | - | -
CMtpp: Chloramphenicol transport via TolC system | Chloramphenicol [periplasm] + H+ [periplasm] => Chloramphenicol [extracellular space] + H+ [cytosol] | several | - | (k141_13_43 and k141_13_44) or (k141_27_120 and k141_27_121) | -
COt_1: Co transport via diffusion (extracellular to periplasm) | Carbon monoxide [extracellular space] <=> Carbon monoxide [periplasm] | several | - | none (spontaneous) | -
DOXRBCNtpp: Doxorubicin transport via TolC system | Doxorubicin [periplasm] + H+ [periplasm] => Doxorubicin [extracellular space] + H+ [cytosol] | several | - | k141_27_120 and k141_27_121 | -
FADtex: FAD transport, outer membrane | FAD [periplasm] <=> FAD [extracellular space] | several | - | - | -
FE3DCITtonex: Ferric-dicitrate transport via ton system (extracellular) | Fe(III)dicitrate [extracellular space] + H+ [periplasm] => Fe(III)dicitrate [periplasm] + H+ [cytosol] | several | - | k141_12_13 or k141_12_2 or k141_12_37 or k141_45_41 | -
FEENTERtonex: Fe-enterobactin transport via ton system (extracellular) | Fe-enterobactin [extracellular space] + H+ [periplasm] => Fe-enterobactin [periplasm] + H+ [cytosol] | several | - | k141_52_97 | -
FUSAtpp: Fusidic acid transport via TolC system | Fusidic acid [periplasm] + H+ [periplasm] => Fusidic acid [extracellular space] + H+ [cytosol] | several | - | k141_27_120 and k141_27_121 | -
GLYGLNtex: L Glycinylglutamine transport via diffusion  extracellular to periplasm | L glycinylglutamine [extracellular space] <=> L glycinylglutamine [periplasm] | several | - | - | -
GLYGLUtex: L Histidinylglycine transport via diffusion  extracellular to periplasm | L glycinylglutamate [extracellular space] <=> L glycinylglutamate [periplasm] | several | - | - | -
GLYGLYtex: L Glycinylglycine transport via diffusion  extracellular to periplasm | Glycylglycine [extracellular space] <=> Glycylglycine [periplasm] | several | - | - | -
GLYMETtex: L Glycinylmethionine transport via diffusion  extracellular to periplasm | L Glycinylmethionine [extracellular space] <=> L Glycinylmethionine [periplasm] | several | - | - | -
GLYPHEtex: L GlyPhe transport via diffusion  extracellular to periplasm | Glycylphenylalanine [extracellular space] <=> Glycylphenylalanine [periplasm] | several | - | - | -
GLYSERtex: L Glycinylserine transport via diffusion  extracellular to periplasm | L glycinylserine [extracellular space] <=> L glycinylserine [periplasm] | several | - | - | -
HISGLYtex: L Histidinylglycine transport via diffusion  extracellular to periplasm | L histidinylglycine [extracellular space] <=> L histidinylglycine [periplasm] | several | - | - | -
HISHIStex: L Histidinylhistidine transport via diffusion  extracellular to periplasm | L histidinylhistidine [extracellular space] <=> L histidinylhistidine [periplasm] | several | - | - | -
IND3ACtex: Indole 3 acetate transport  exterior | Indole 3 acetate [periplasm] <=> Indole 3 acetate [extracellular space] | several | - | - | -
LEULEUtex: Leucylleucine transport via diffusion  extracellular to periplasm | Leucylleucine [extracellular space] <=> Leucylleucine [periplasm] | several | - | - | -
MALTHXtexi: Maltohexaose transport via diffusion (extracellular to periplasm) irreversible | Maltohexaose [extracellular space] => Maltohexaose [periplasm] | several | - | - | -
MCSNtex: Cytosine transport in via diffusion | 5-Methylcytosine [extracellular space] <=> 5-Methylcytosine [periplasm] | several | - | - | -
M_Xylt1: M xylene  outer membrane porin transport | M-Xylene [extracellular space] <=> M-Xylene [periplasm] | several | - | - | -
N2tex: Nitrogen exchange, diffusion (extra-organism to periplasm) | Nitrogen [extracellular space] <=> Nitrogen [periplasm] | several | - | - | -
PENTSOtex: Pentasulfonate transport via diffusion  extracellular to periplasm | Pentanesulfonate [extracellular space] <=> Pentanesulfonate [periplasm] | several | - | - | -
PHEMEtonex: Heme ton dependend transport system  extracellular to periplasm | H+ [periplasm] + Protoheme [extracellular space] => H+ [cytosol] + Protoheme [periplasm] | several | - | k141_52_97 | -
PTAtex: Pentanoate transport via diffusion (extracellular to periplasm) | Pentanoate [extracellular space] <=> Pentanoate [periplasm] | several | - | - | -
P_Xylt1: P xylene  outer membrane porin transport | P-methyltoluene [extracellular space] <=> P-methyltoluene [periplasm] | several | - | - | -
RHA100tex: R 3 Hydroxy acid transport diffusion C100  extracellular to periplasm | 3 hydroxydecanoic acid [periplasm] <=> 3 hydroxydecanoic acid [extracellular space] | several | - | - | -
RHA121d6tex: R 3 Hydroxy acid transport diffusion C121d6  extracellular to periplasm | 3 Hydroxydodecanoic 6 en acid [periplasm] <=> 3 Hydroxydodecanoic 6 en acid [extracellular space] | several | - | - | -
RHA141d5tex: R 3 Hydroxy acid transport diffusion C141d5 extracellularperiplasm | 3 hydroxy 5Z tetradecenic acid [periplasm] <=> 3 hydroxy 5Z tetradecenic acid [extracellular space] | several | - | - | -
RHA70tex: R 3 Hydroxy acid transport diffusion C70  extracellular to periplasm | 3 hydroxyheptanoic acid [periplasm] <=> 3 hydroxyheptanoic acid [extracellular space] | several | - | - | -
RHAP100tex: R 3 Hydroxyphenyl acid transport diffusion C100  extracellularperiplasm | 3 Hydroxy 10 phenyldecanoic acid [periplasm] <=> 3 Hydroxy 10 phenyldecanoic acid [extracellular space] | several | - | - | -
RHAP40tex: R 3 Hydroxyphenyl acid transport diffusion C40  extracellularperiplasm | 3 Hydroxyphenylbutanoic acid [periplasm] <=> 3 Hydroxyphenylbutanoic acid [extracellular space] | several | - | - | -
RHAP60tex: R 3 Hydroxyphenyl acid transport diffusion C60  extracellularperiplasm | 3 Hydroxy 6 phenylhexanoic acid [periplasm] <=> 3 Hydroxy 6 phenylhexanoic acid [extracellular space] | several | - | - | -
RHAP70tex: R 3 Hydroxyphenyl acid transport diffusion C70  extracellularperiplasm | 3 Hydroxy 7 phenylheptanoic acid [periplasm] <=> 3 Hydroxy 7 phenylheptanoic acid [extracellular space] | several | - | - | -
RHAT40tex: R 3 Hydroxyacetylthio acid transport diffusion C40  extracellularperiplasm | 3 Hydroxy 4 acetylthiobutanoic acid [periplasm] <=> 3 Hydroxy 4 acetylthiobutanoic acid [extracellular space] | several | - | - | -
RHAT60tex: R 3 Hydroxyacetylthio acid transport diffusion C60  extracellularperiplasm | 3 Hydroxy 6acetylthiohexanoic acid [periplasm] <=> 3 Hydroxy 6acetylthiohexanoic acid [extracellular space] | several | - | - | -
SALCHS4FEtonex: Salmochelin S4 Fe III transport via ton system extracellular | H+ [periplasm] + Salmochelin-S4-Fe-III [extracellular space] => H+ [cytosol] + Salmochelin-S4-Fe-III [periplasm] | several | - | k141_52_97 | -
SHEMEtonex: Siroheme ton dependend transport system  extracellular to periplasm | H+ [periplasm] + Siroheme [extracellular space] => H+ [cytosol] + Siroheme [periplasm] | several | - | k141_52_97 | -
TNTtex: Trinitrotoluene transport via diffusion  extracellular to periplasm  irreversible | 2 4 6 Trinitrotoluene [extracellular space] => 2 4 6 Trinitrotoluene [periplasm] | several | - | - | -
TOLtex: Toluene  outer membrane porin transport | Toluene [extracellular space] <=> Toluene [periplasm] | several | - | - | -
TTRCYCtpp: Tetracycline transport via TolC system | H+ [periplasm] + Tetracycline [periplasm] => H+ [cytosol] + Tetracycline [extracellular space] | several | - | (k141_13_43 and k141_13_44) or (k141_27_120 and k141_27_121) | -
NOVBCNtex: Novobiocin transport via diffusion (extracellular to periplasm) | Novobiocin [extracellular space] <=> Novobiocin [periplasm] | several | - | none (spontaneous) | -
NOVBCNtpp: Novobiocin transport via TolC system | H+ [periplasm] + Novobiocin [periplasm] => H+ [cytosol] + Novobiocin [extracellular space] | several | - | k141_27_120 and k141_27_121 | -